Inositol phosphate metabolism in Escherichia coli KTE20
Subsystem of AGORA2 Escherichia coli KTE20, a genome-scale metabolic model of Escherichia coli KTE20, version 2.01. It holds 9 reactions and 9 genes.

1. 1-Phosphatidyl-1D-Myo-Inositol-3, 4-Bisphosphate 4-Phosphohydrolase (HMR_6549), EC 3.1.3.66
   Water + 1-phosphatidyl-1D-myo-inositol 3,4-bisphosphate(5-) => 1-phosphatidyl-1D-myo-inositol 3-phosphate(3-) + hydrogenphosphate  (cytosol)
   Genes: WE7_RS08520

2. Inositol-1, 4, 5-Trisphosphate 3-Kinase (MI145PK)
   ATP + 1D-myo-inositol 1,4,5-trisphosphate(6-) => ADP + proton + 1D-myo-inositol 1,3,4,5-tetrakisphosphate(8-)  (cytosol)
   Genes: WE7_RS06095 or WP_000570527.1

3. Myo-Inositol 1-Phosphatase (MI1PP), EC 3.1.3.25
   Water + 1D-myo-inositol 1-phosphate(2-) => myo-inositol + hydrogenphosphate  (cytosol)
   Genes: WE7_RS18350

4. Inositol-3, 4-Bisphosphate 4-Phosphatase (MI34PP), EC 3.1.3.66
   Water + 1D-myo-Inositol 3,4-bisphosphate => 1D-myo-inositol 3-phosphate(2-) + hydrogenphosphate  (cytosol)
   Genes: WE7_RS08520

5. Myo-Inositol 3-Phosphatase (MI3PP), EC 3.1.3.25
   Water + 1D-myo-inositol 3-phosphate(2-) => myo-inositol + hydrogenphosphate  (cytosol)
   Genes: WE7_RS18350

6. Myo-Inositol 4-Phosphatase (MI4PP), EC 3.1.3.25
   Water + 1D-myo-inositol 4-phosphate(2-) => myo-inositol + hydrogenphosphate  (cytosol)
   Genes: WE7_RS18350

7. myo-Inositol-hexakisphosphate 6-phosphohydrolase (MINOHPPH)
   Water + myo-inositol hexakisphosphate(12-) <=> myo-inositol 1,3,4,5,6-pentakisphosphate(10-) + hydrogenphosphate  (cytosol)
   Genes: WE7_RS25415 or WP_001132955.1

8. Phosphatidylinositol-3,4,5-trisphosphate 3-phosphohydrolase (PITPPH)
   Water + 1-phosphatidyl-1D-myo-inositol 3,4,5-trisphosphate(7-) <=> phosphatidylinositol 4,5-bisphosphate + hydrogenphosphate  (cytosol)
   Genes: WP_000491495.1

9. ATP:1-phosphatidyl-1D-myo-inositol-4-phosphate 5-phosphotransferase (PMIPPT)
   ATP + 1-phosphatidyl-1D-myo-inositol 4-phosphate(3-) <=> ADP + proton + phosphatidylinositol 4,5-bisphosphate  (cytosol)
   Genes: WP_000818618.1 or WP_000193393.1